Reactions with no subsystem in Komagataella phaffii GS115 (part 115 of 122)
Subsystem of modelPP_BGL (edkerk/pcSecYeastSpecies), a genome-scale metabolic model of Komagataella phaffii GS115. It holds 18080 reactions and 849 genes.

- 306 H2O + 306 ATP + PAS_chr4_0094_subunit → 306 H+ + 306 Phosphate + 13 L-Glutamine + 19 L-Glutamate + 306 ADP + 5 L-Methionine + 9 L-Serine + 20 L-Alanine + 11 L-Aspartate + 16 Glycine + 7 L-Asparagine + 24 L-Arginine + 8 L-Phenylalanine + 30 L-Lysine + 6 L-Tyrosine + 8 L-Threonine + 3 L-Cysteine + 17 L-Leucine + 4 L-Histidine + 14 L-Valine + 8 L-Proline + 15 L-Isoleucine in the cytoplasm. r_PAS_chr4_0094_subunit_degradation, no gene assigned.
- PAS_chr4_0107_peptide → PAS_chr4_0107_folding in the cytoplasm. PAS_chr4_0107 folding into c, no gene assigned.
- PAS_chr4_0107_folding → PAS_chr4_0107_misfolding in the cytoplasm. PAS_chr4_0107 Misfolding, no gene assigned.
- PAS_chr4_0107_misfolding → PAS_chr4_0107_subunit in the cytoplasm. PAS_chr4_0107 Misfolding, no gene assigned.
- 330 H2O + 330 ATP + PAS_chr4_0107_subunit → 330 H+ + 330 Phosphate + 8 L-Glutamine + 9 L-Glutamate + 330 ADP + 3 L-Methionine + 13 L-Serine + 23 L-Alanine + 8 L-Aspartate + 36 Glycine + 12 L-Asparagine + 24 L-Arginine + L-Tryptophan + 5 L-Phenylalanine + 21 L-Lysine + 5 L-Tyrosine + 14 L-Threonine + 16 L-Leucine + 8 L-Histidine + 17 L-Valine + 11 L-Proline + 21 L-Isoleucine in the cytoplasm. r_PAS_chr4_0107_subunit_degradation, no gene assigned.
- PAS_chr4_0131_peptide → PAS_chr4_0131_folding in the cytoplasm. PAS_chr4_0131 folding into c, no gene assigned.
- PAS_chr4_0131_folding → PAS_chr4_0131_misfolding in the cytoplasm. PAS_chr4_0131 Misfolding, no gene assigned.
- PAS_chr4_0131_misfolding → PAS_chr4_0131_subunit in the cytoplasm. PAS_chr4_0131 Misfolding, no gene assigned.
- 217 H2O + 217 ATP + PAS_chr4_0131_subunit → 217 H+ + 217 Phosphate + 4 L-Glutamine + 13 L-Glutamate + 217 ADP + 3 L-Methionine + 11 L-Serine + 14 L-Alanine + 11 L-Aspartate + 10 Glycine + 5 L-Asparagine + 10 L-Arginine + 8 L-Phenylalanine + 15 L-Lysine + 4 L-Tyrosine + 7 L-Threonine + 20 L-Leucine + 4 L-Histidine + 14 L-Valine + 9 L-Proline + 6 L-Isoleucine in the cytoplasm. r_PAS_chr4_0131_subunit_degradation, no gene assigned.
- PAS_chr4_0139_peptide → PAS_chr4_0139_folding in the cytoplasm. PAS_chr4_0139 folding into c, no gene assigned.
- PAS_chr4_0139_folding → PAS_chr4_0139_misfolding in the cytoplasm. PAS_chr4_0139 Misfolding, no gene assigned.
- PAS_chr4_0139_misfolding → PAS_chr4_0139_subunit in the cytoplasm. PAS_chr4_0139 Misfolding, no gene assigned.
- 504 H2O + 504 ATP + PAS_chr4_0139_subunit → 504 H+ + 504 Phosphate + 10 L-Glutamine + 18 L-Glutamate + 504 ADP + 7 L-Methionine + 25 L-Serine + 30 L-Alanine + 18 L-Aspartate + 29 Glycine + 10 L-Asparagine + 30 L-Arginine + 7 L-Tryptophan + 15 L-Phenylalanine + 41 L-Lysine + 11 L-Tyrosine + 30 L-Threonine + 2 L-Cysteine + 21 L-Leucine + 15 L-Histidine + 36 L-Valine + 16 L-Proline + 18 L-Isoleucine in the cytoplasm. r_PAS_chr4_0139_subunit_degradation, no gene assigned.
- PAS_chr4_0180_peptide → PAS_chr4_0180_folding in the cytoplasm. PAS_chr4_0180 folding into c, no gene assigned.
- PAS_chr4_0180_folding → PAS_chr4_0180_misfolding in the cytoplasm. PAS_chr4_0180 Misfolding, no gene assigned.
- PAS_chr4_0180_misfolding → PAS_chr4_0180_subunit in the cytoplasm. PAS_chr4_0180 Misfolding, no gene assigned.
- 152 H2O + 152 ATP + PAS_chr4_0180_subunit → 152 H+ + 152 Phosphate + L-Glutamine + 11 L-Glutamate + 152 ADP + 5 L-Methionine + 3 L-Serine + 7 L-Alanine + 7 L-Aspartate + 6 Glycine + 5 L-Asparagine + 10 L-Arginine + L-Tryptophan + 5 L-Phenylalanine + 15 L-Lysine + 3 L-Tyrosine + 5 L-Threonine + 9 L-Leucine + 2 L-Histidine + 13 L-Valine + 5 L-Proline + 5 L-Isoleucine in the cytoplasm. r_PAS_chr4_0180_subunit_degradation, no gene assigned.
- PAS_chr4_0201_peptide → PAS_chr4_0201_folding in the cytoplasm. PAS_chr4_0201 folding into c, no gene assigned.
- PAS_chr4_0201_folding → PAS_chr4_0201_misfolding in the cytoplasm. PAS_chr4_0201 Misfolding, no gene assigned.
- PAS_chr4_0201_misfolding → PAS_chr4_0201_subunit in the cytoplasm. PAS_chr4_0201 Misfolding, no gene assigned.
- 698 H2O + 698 ATP + PAS_chr4_0201_subunit → 698 H+ + 698 Phosphate + 21 L-Glutamine + 26 L-Glutamate + 698 ADP + 14 L-Methionine + 26 L-Serine + 40 L-Alanine + 35 L-Aspartate + 73 Glycine + 28 L-Asparagine + 41 L-Arginine + 6 L-Tryptophan + 19 L-Phenylalanine + 28 L-Lysine + 21 L-Tyrosine + 27 L-Threonine + 7 L-Cysteine + 35 L-Leucine + 7 L-Histidine + 31 L-Valine + 25 L-Proline + 28 L-Isoleucine in the cytoplasm. r_PAS_chr4_0201_subunit_degradation, no gene assigned.
- PAS_chr4_0208_peptide → PAS_chr4_0208_folding in the cytoplasm. PAS_chr4_0208 folding into c, no gene assigned.
- PAS_chr4_0208_folding → PAS_chr4_0208_misfolding in the cytoplasm. PAS_chr4_0208 Misfolding, no gene assigned.
- PAS_chr4_0208_misfolding → PAS_chr4_0208_subunit in the cytoplasm. PAS_chr4_0208 Misfolding, no gene assigned.
- 258 H2O + 258 ATP + PAS_chr4_0208_subunit → 258 H+ + 258 Phosphate + 5 L-Glutamine + 15 L-Glutamate + 258 ADP + 4 L-Methionine + 10 L-Serine + 19 L-Alanine + 5 L-Aspartate + 15 Glycine + 6 L-Asparagine + 19 L-Arginine + L-Tryptophan + 10 L-Phenylalanine + 23 L-Lysine + 8 L-Tyrosine + 8 L-Threonine + L-Cysteine + 17 L-Leucine + 5 L-Histidine + 16 L-Valine + 7 L-Proline + 6 L-Isoleucine in the cytoplasm. r_PAS_chr4_0208_subunit_degradation, no gene assigned.
- PAS_chr4_0211_peptide → PAS_chr4_0211_folding in the cytoplasm. PAS_chr4_0211 folding into c, no gene assigned.
- PAS_chr4_0211_folding → PAS_chr4_0211_misfolding in the cytoplasm. PAS_chr4_0211 Misfolding, no gene assigned.
- PAS_chr4_0211_misfolding → PAS_chr4_0211_subunit in the cytoplasm. PAS_chr4_0211 Misfolding, no gene assigned.
- 244 H2O + 244 ATP + PAS_chr4_0211_subunit → 244 H+ + 244 Phosphate + 8 L-Glutamine + 16 L-Glutamate + 244 ADP + 2 L-Methionine + 12 L-Serine + 8 L-Alanine + 10 L-Aspartate + 7 Glycine + 4 L-Asparagine + 10 L-Arginine + 9 L-Phenylalanine + 20 L-Lysine + 3 L-Tyrosine + 11 L-Threonine + 20 L-Leucine + 3 L-Histidine + 19 L-Valine + 12 L-Proline + 15 L-Isoleucine in the cytoplasm. r_PAS_chr4_0211_subunit_degradation, no gene assigned.
- PAS_chr4_0246_peptide → PAS_chr4_0246_folding in the cytoplasm. PAS_chr4_0246 folding into c, no gene assigned.
- PAS_chr4_0246_folding → PAS_chr4_0246_misfolding in the cytoplasm. PAS_chr4_0246 Misfolding, no gene assigned.
- PAS_chr4_0246_misfolding → PAS_chr4_0246_subunit in the cytoplasm. PAS_chr4_0246 Misfolding, no gene assigned.
- 366 H2O + 366 ATP + PAS_chr4_0246_subunit → 366 H+ + 366 Phosphate + 8 L-Glutamine + 21 L-Glutamate + 366 ADP + 6 L-Methionine + 9 L-Serine + 18 L-Alanine + 20 L-Aspartate + 23 Glycine + 9 L-Asparagine + 21 L-Arginine + L-Tryptophan + 11 L-Phenylalanine + 25 L-Lysine + 6 L-Tyrosine + 13 L-Threonine + 26 L-Leucine + 9 L-Histidine + 26 L-Valine + 13 L-Proline + 18 L-Isoleucine in the cytoplasm. r_PAS_chr4_0246_subunit_degradation, no gene assigned.
- PAS_chr4_0267_peptide → PAS_chr4_0267_folding in the cytoplasm. PAS_chr4_0267 folding into c, no gene assigned.
- PAS_chr4_0267_folding → PAS_chr4_0267_misfolding in the cytoplasm. PAS_chr4_0267 Misfolding, no gene assigned.
- PAS_chr4_0267_misfolding → PAS_chr4_0267_subunit in the cytoplasm. PAS_chr4_0267 Misfolding, no gene assigned.
- 165 H2O + 165 ATP + PAS_chr4_0267_subunit → 165 H+ + 165 Phosphate + 6 L-Glutamine + 7 L-Glutamate + 165 ADP + 3 L-Methionine + 18 L-Serine + 4 L-Alanine + 5 L-Aspartate + 8 Glycine + 5 L-Asparagine + 12 L-Arginine + L-Phenylalanine + 15 L-Lysine + 5 L-Tyrosine + 3 L-Threonine + 8 L-Leucine + 2 L-Histidine + 12 L-Valine + 5 L-Proline + 9 L-Isoleucine in the cytoplasm. r_PAS_chr4_0267_subunit_degradation, no gene assigned.
- PAS_chr4_0292_peptide → PAS_chr4_0292_folding in the cytoplasm. PAS_chr4_0292 folding into c, no gene assigned.
- PAS_chr4_0292_folding → PAS_chr4_0292_misfolding in the cytoplasm. PAS_chr4_0292 Misfolding, no gene assigned.
- PAS_chr4_0292_misfolding → PAS_chr4_0292_subunit in the cytoplasm. PAS_chr4_0292 Misfolding, no gene assigned.
- 175 H2O + 175 ATP + PAS_chr4_0292_subunit → 175 H+ + 175 Phosphate + 7 L-Glutamine + 7 L-Glutamate + 175 ADP + 2 L-Methionine + 8 L-Serine + 13 L-Alanine + 7 L-Aspartate + 9 Glycine + 3 L-Asparagine + 13 L-Arginine + 8 L-Phenylalanine + 19 L-Lysine + 4 L-Tyrosine + 5 L-Threonine + 7 L-Leucine + 3 L-Histidine + 10 L-Valine + 4 L-Proline + 7 L-Isoleucine in the cytoplasm. r_PAS_chr4_0292_subunit_degradation, no gene assigned.
- PAS_chr4_0348_peptide → PAS_chr4_0348_folding in the cytoplasm. PAS_chr4_0348 folding into c, no gene assigned.
- PAS_chr4_0348_folding → PAS_chr4_0348_misfolding in the cytoplasm. PAS_chr4_0348 Misfolding, no gene assigned.
- PAS_chr4_0348_misfolding → PAS_chr4_0348_subunit in the cytoplasm. PAS_chr4_0348 Misfolding, no gene assigned.
- 188 H2O + 188 ATP + PAS_chr4_0348_subunit → 188 H+ + 188 Phosphate + 3 L-Glutamine + 5 L-Glutamate + 188 ADP + 2 L-Methionine + 11 L-Serine + 10 L-Alanine + 5 L-Aspartate + 16 Glycine + 8 L-Asparagine + 12 L-Arginine + 2 L-Tryptophan + 6 L-Phenylalanine + 21 L-Lysine + L-Tyrosine + 2 L-Threonine + 2 L-Cysteine + 13 L-Leucine + 2 L-Histidine + 13 L-Valine + 6 L-Proline + 6 L-Isoleucine in the cytoplasm. r_PAS_chr4_0348_subunit_degradation, no gene assigned.
- PAS_chr4_0374_peptide → PAS_chr4_0374_folding in the cytoplasm. PAS_chr4_0374 folding into c, no gene assigned.
- PAS_chr4_0374_folding → PAS_chr4_0374_misfolding in the cytoplasm. PAS_chr4_0374 Misfolding, no gene assigned.
- PAS_chr4_0374_misfolding → PAS_chr4_0374_subunit in the cytoplasm. PAS_chr4_0374 Misfolding, no gene assigned.
- 76 H2O + 76 ATP + PAS_chr4_0374_subunit → 76 H+ + 76 Phosphate + 2 L-Glutamine + 76 ADP + 2 L-Methionine + 4 L-Serine + 6 L-Alanine + 2 L-Aspartate + 2 Glycine + 8 L-Asparagine + 6 L-Arginine + 3 L-Phenylalanine + 11 L-Lysine + L-Tyrosine + 2 L-Threonine + 3 L-Leucine + 3 L-Histidine + 2 L-Valine + L-Proline + 2 L-Isoleucine in the cytoplasm. r_PAS_chr4_0374_subunit_degradation, no gene assigned.
- PAS_chr4_0394_peptide → PAS_chr4_0394_folding in the cytoplasm. PAS_chr4_0394 folding into c, no gene assigned.
- PAS_chr4_0394_folding → PAS_chr4_0394_misfolding in the cytoplasm. PAS_chr4_0394 Misfolding, no gene assigned.
- PAS_chr4_0394_misfolding → PAS_chr4_0394_subunit in the cytoplasm. PAS_chr4_0394 Misfolding, no gene assigned.
- 777 H2O + 777 ATP + PAS_chr4_0394_subunit → 777 H+ + 777 Phosphate + 39 L-Glutamine + 26 L-Glutamate + 777 ADP + 15 L-Methionine + 59 L-Serine + 37 L-Alanine + 21 L-Aspartate + 29 Glycine + 50 L-Asparagine + 34 L-Arginine + 7 L-Tryptophan + 31 L-Phenylalanine + 23 L-Lysine + 13 L-Tyrosine + 49 L-Threonine + 3 L-Cysteine + 53 L-Leucine + 15 L-Histidine + 33 L-Valine + 32 L-Proline + 30 L-Isoleucine in the cytoplasm. r_PAS_chr4_0394_subunit_degradation, no gene assigned.
- PAS_chr4_0402_peptide → PAS_chr4_0402_folding in the cytoplasm. PAS_chr4_0402 folding into c, no gene assigned.
- PAS_chr4_0402_folding → PAS_chr4_0402_misfolding in the cytoplasm. PAS_chr4_0402 Misfolding, no gene assigned.
- PAS_chr4_0402_misfolding → PAS_chr4_0402_subunit in the cytoplasm. PAS_chr4_0402 Misfolding, no gene assigned.
- 334 H2O + 334 ATP + PAS_chr4_0402_subunit → 334 H+ + 334 Phosphate + 12 L-Glutamine + 24 L-Glutamate + 334 ADP + 11 L-Methionine + 19 L-Serine + 10 L-Alanine + 13 L-Aspartate + 15 Glycine + 9 L-Asparagine + 11 L-Arginine + 2 L-Tryptophan + 15 L-Phenylalanine + 12 L-Lysine + 14 L-Tyrosine + 11 L-Threonine + 6 L-Cysteine + 23 L-Leucine + 6 L-Histidine + 11 L-Valine + 13 L-Proline + 21 L-Isoleucine in the cytoplasm. r_PAS_chr4_0402_subunit_degradation, no gene assigned.
- PAS_chr4_0412_peptide → PAS_chr4_0412_folding in the cytoplasm. PAS_chr4_0412 folding into c, no gene assigned.
- PAS_chr4_0412_folding → PAS_chr4_0412_misfolding in the cytoplasm. PAS_chr4_0412 Misfolding, no gene assigned.
- PAS_chr4_0412_misfolding → PAS_chr4_0412_subunit in the cytoplasm. PAS_chr4_0412 Misfolding, no gene assigned.
- 137 H2O + 137 ATP + PAS_chr4_0412_subunit → 137 H+ + 137 Phosphate + 12 L-Glutamate + 137 ADP + 3 L-Methionine + 11 L-Serine + 22 L-Alanine + 12 L-Aspartate + 6 Glycine + 3 L-Asparagine + 5 L-Phenylalanine + 8 L-Lysine + 2 L-Tyrosine + 4 L-Threonine + 11 L-Leucine + 2 L-Valine + L-Proline + 5 L-Isoleucine in the cytoplasm. r_PAS_chr4_0412_subunit_degradation, no gene assigned.
- PAS_chr4_0413_peptide → PAS_chr4_0413_folding in the cytoplasm. PAS_chr4_0413 folding into c, no gene assigned.
- PAS_chr4_0413_folding → PAS_chr4_0413_misfolding in the cytoplasm. PAS_chr4_0413 Misfolding, no gene assigned.
- PAS_chr4_0413_misfolding → PAS_chr4_0413_subunit in the cytoplasm. PAS_chr4_0413 Misfolding, no gene assigned.
- 256 H2O + 256 ATP + PAS_chr4_0413_subunit → 256 H+ + 256 Phosphate + 9 L-Glutamine + 15 L-Glutamate + 256 ADP + 2 L-Methionine + 8 L-Serine + 27 L-Alanine + 5 L-Aspartate + 9 Glycine + 10 L-Asparagine + 22 L-Arginine + L-Tryptophan + 6 L-Phenylalanine + 21 L-Lysine + 3 L-Tyrosine + 7 L-Threonine + L-Cysteine + 15 L-Leucine + 4 L-Histidine + 18 L-Valine + 9 L-Proline + 6 L-Isoleucine in the cytoplasm. r_PAS_chr4_0413_subunit_degradation, no gene assigned.
- PAS_chr4_0414_peptide → PAS_chr4_0414_folding in the cytoplasm. PAS_chr4_0414 folding into c, no gene assigned.
- PAS_chr4_0414_folding → PAS_chr4_0414_misfolding in the cytoplasm. PAS_chr4_0414 Misfolding, no gene assigned.
- PAS_chr4_0414_misfolding → PAS_chr4_0414_subunit in the cytoplasm. PAS_chr4_0414 Misfolding, no gene assigned.
- 191 H2O + 191 ATP + PAS_chr4_0414_subunit → 191 H+ + 191 Phosphate + 10 L-Glutamine + 6 L-Glutamate + 191 ADP + 2 L-Methionine + 11 L-Serine + 12 L-Alanine + 5 L-Aspartate + 12 Glycine + 3 L-Asparagine + 10 L-Arginine + 6 L-Phenylalanine + 18 L-Lysine + 5 L-Tyrosine + 7 L-Threonine + 12 L-Leucine + 3 L-Histidine + 12 L-Valine + 4 L-Proline + 10 L-Isoleucine in the cytoplasm. r_PAS_chr4_0414_subunit_degradation, no gene assigned.
- PAS_chr4_0456_peptide → PAS_chr4_0456_folding in the cytoplasm. PAS_chr4_0456 folding into c, no gene assigned.
- PAS_chr4_0456_folding → PAS_chr4_0456_misfolding in the cytoplasm. PAS_chr4_0456 Misfolding, no gene assigned.
- PAS_chr4_0456_misfolding → PAS_chr4_0456_subunit in the cytoplasm. PAS_chr4_0456 Misfolding, no gene assigned.
- 196 H2O + 196 ATP + PAS_chr4_0456_subunit → 196 H+ + 196 Phosphate + 4 L-Glutamine + 4 L-Glutamate + 196 ADP + 3 L-Methionine + 14 L-Serine + 11 L-Alanine + 6 L-Aspartate + 8 Glycine + 6 L-Asparagine + 14 L-Arginine + 2 L-Tryptophan + 3 L-Phenylalanine + 13 L-Lysine + 7 L-Tyrosine + 7 L-Threonine + 16 L-Leucine + 4 L-Histidine + 10 L-Valine + 9 L-Proline + 11 L-Isoleucine in the cytoplasm. r_PAS_chr4_0456_subunit_degradation, no gene assigned.
- PAS_chr4_0506_peptide → PAS_chr4_0506_folding in the cytoplasm. PAS_chr4_0506 folding into c, no gene assigned.
- PAS_chr4_0506_folding → PAS_chr4_0506_misfolding in the cytoplasm. PAS_chr4_0506 Misfolding, no gene assigned.
- PAS_chr4_0506_misfolding → PAS_chr4_0506_subunit in the cytoplasm. PAS_chr4_0506 Misfolding, no gene assigned.
- 327 H2O + 327 ATP + PAS_chr4_0506_subunit → 327 H+ + 327 Phosphate + 10 L-Glutamine + 18 L-Glutamate + 327 ADP + 7 L-Methionine + 21 L-Serine + 20 L-Alanine + 15 L-Aspartate + 18 Glycine + 18 L-Asparagine + 9 L-Arginine + 2 L-Tryptophan + 5 L-Phenylalanine + 16 L-Lysine + 13 L-Tyrosine + 15 L-Threonine + 3 L-Cysteine + 23 L-Leucine + 5 L-Histidine + 13 L-Valine + 5 L-Proline + 17 L-Isoleucine in the cytoplasm. r_PAS_chr4_0506_subunit_degradation, no gene assigned.
- PAS_chr4_0524_peptide → PAS_chr4_0524_folding in the cytoplasm. PAS_chr4_0524 folding into c, no gene assigned.
- PAS_chr4_0524_folding → PAS_chr4_0524_misfolding in the cytoplasm. PAS_chr4_0524 Misfolding, no gene assigned.
- PAS_chr4_0524_misfolding → PAS_chr4_0524_subunit in the cytoplasm. PAS_chr4_0524 Misfolding, no gene assigned.
- 332 H2O + 332 ATP + PAS_chr4_0524_subunit → 332 H+ + 332 Phosphate + 13 L-Glutamine + 17 L-Glutamate + 332 ADP + 4 L-Methionine + 15 L-Serine + 15 L-Alanine + 12 L-Aspartate + 16 Glycine + 12 L-Asparagine + 14 L-Arginine + 2 L-Tryptophan + 10 L-Phenylalanine + 33 L-Lysine + 4 L-Tyrosine + 15 L-Threonine + L-Cysteine + 24 L-Leucine + 5 L-Histidine + 28 L-Valine + 4 L-Proline + 13 L-Isoleucine in the cytoplasm. r_PAS_chr4_0524_subunit_degradation, no gene assigned.
- PAS_chr4_0528_peptide → PAS_chr4_0528_folding in the cytoplasm. PAS_chr4_0528 folding into c, no gene assigned.
- PAS_chr4_0528_folding → PAS_chr4_0528_misfolding in the cytoplasm. PAS_chr4_0528 Misfolding, no gene assigned.
- PAS_chr4_0528_misfolding → PAS_chr4_0528_subunit in the cytoplasm. PAS_chr4_0528 Misfolding, no gene assigned.
- 231 H2O + 231 ATP + PAS_chr4_0528_subunit → 231 H+ + 231 Phosphate + 9 L-Glutamine + 6 L-Glutamate + 231 ADP + 3 L-Methionine + 24 L-Serine + 8 L-Alanine + 10 L-Aspartate + 7 Glycine + 8 L-Asparagine + 6 L-Arginine + 4 L-Tryptophan + 11 L-Phenylalanine + 7 L-Lysine + 5 L-Tyrosine + 13 L-Threonine + 2 L-Cysteine + 17 L-Leucine + 3 L-Histidine + 9 L-Valine + 12 L-Proline + 15 L-Isoleucine in the cytoplasm. r_PAS_chr4_0528_subunit_degradation, no gene assigned.
- PAS_chr4_0668_peptide → PAS_chr4_0668_folding in the cytoplasm. PAS_chr4_0668 folding into c, no gene assigned.
- PAS_chr4_0668_folding → PAS_chr4_0668_misfolding in the cytoplasm. PAS_chr4_0668 Misfolding, no gene assigned.
- PAS_chr4_0668_misfolding → PAS_chr4_0668_subunit in the cytoplasm. PAS_chr4_0668 Misfolding, no gene assigned.
- 365 H2O + 365 ATP + PAS_chr4_0668_subunit → 365 H+ + 365 Phosphate + 10 L-Glutamine + 13 L-Glutamate + 365 ADP + 8 L-Methionine + 21 L-Serine + 25 L-Alanine + 20 L-Aspartate + 25 Glycine + 13 L-Asparagine + 11 L-Arginine + 6 L-Tryptophan + 15 L-Phenylalanine + 15 L-Lysine + 11 L-Tyrosine + 18 L-Threonine + 5 L-Cysteine + 18 L-Leucine + 8 L-Histidine + 17 L-Valine + 8 L-Proline + 15 L-Isoleucine in the cytoplasm. r_PAS_chr4_0668_subunit_degradation, no gene assigned.
- PAS_chr4_0669_peptide → PAS_chr4_0669_folding in the cytoplasm. PAS_chr4_0669 folding into c, no gene assigned.
- PAS_chr4_0669_folding → PAS_chr4_0669_misfolding in the cytoplasm. PAS_chr4_0669 Misfolding, no gene assigned.
- PAS_chr4_0669_misfolding → PAS_chr4_0669_subunit in the cytoplasm. PAS_chr4_0669 Misfolding, no gene assigned.
- 226 H2O + 226 ATP + PAS_chr4_0669_subunit → 226 H+ + 226 Phosphate + 6 L-Glutamine + 13 L-Glutamate + 226 ADP + 5 L-Methionine + 9 L-Serine + 10 L-Alanine + 8 L-Aspartate + 15 Glycine + 8 L-Asparagine + 17 L-Arginine + L-Tryptophan + 7 L-Phenylalanine + 17 L-Lysine + 5 L-Tyrosine + 9 L-Threonine + L-Cysteine + 11 L-Leucine + 4 L-Histidine + 13 L-Valine + 4 L-Proline + 12 L-Isoleucine in the cytoplasm. r_PAS_chr4_0669_subunit_degradation, no gene assigned.
- PAS_chr4_0776_peptide → PAS_chr4_0776_folding in the cytoplasm. PAS_chr4_0776 folding into c, no gene assigned.
- PAS_chr4_0776_folding → PAS_chr4_0776_misfolding in the cytoplasm. PAS_chr4_0776 Misfolding, no gene assigned.
- PAS_chr4_0776_misfolding → PAS_chr4_0776_subunit in the cytoplasm. PAS_chr4_0776 Misfolding, no gene assigned.
- 315 H2O + 315 ATP + PAS_chr4_0776_subunit → 315 H+ + 315 Phosphate + 6 L-Glutamine + 13 L-Glutamate + 315 ADP + 4 L-Methionine + 18 L-Serine + 18 L-Alanine + 18 L-Aspartate + 22 Glycine + 13 L-Asparagine + 11 L-Arginine + L-Tryptophan + 13 L-Phenylalanine + 16 L-Lysine + 13 L-Tyrosine + 12 L-Threonine + L-Cysteine + 19 L-Leucine + 7 L-Histidine + 17 L-Valine + 8 L-Proline + 14 L-Isoleucine in the cytoplasm. r_PAS_chr4_0776_subunit_degradation, no gene assigned.
- PAS_chr4_0808_peptide → PAS_chr4_0808_folding in the cytoplasm. PAS_chr4_0808 folding into c, no gene assigned.
- PAS_chr4_0808_folding → PAS_chr4_0808_misfolding in the cytoplasm. PAS_chr4_0808 Misfolding, no gene assigned.
- PAS_chr4_0808_misfolding → PAS_chr4_0808_subunit in the cytoplasm. PAS_chr4_0808 Misfolding, no gene assigned.
- 417 H2O + 417 ATP + PAS_chr4_0808_subunit → 417 H+ + 417 Phosphate + 6 L-Glutamine + 20 L-Glutamate + 417 ADP + 7 L-Methionine + 15 L-Serine + 31 L-Alanine + 12 L-Aspartate + 60 Glycine + 5 L-Asparagine + 33 L-Arginine + L-Tryptophan + 11 L-Phenylalanine + 16 L-Lysine + 7 L-Tyrosine + 7 L-Threonine + 2 L-Cysteine + 17 L-Leucine + 7 L-Histidine + 30 L-Valine + 18 L-Proline + 17 L-Isoleucine in the cytoplasm. r_PAS_chr4_0808_subunit_degradation, no gene assigned.
- PAS_chr4_0814_peptide → PAS_chr4_0814_folding in the cytoplasm. PAS_chr4_0814 folding into c, no gene assigned.
- PAS_chr4_0814_folding → PAS_chr4_0814_misfolding in the cytoplasm. PAS_chr4_0814 Misfolding, no gene assigned.
- PAS_chr4_0814_misfolding → PAS_chr4_0814_subunit in the cytoplasm. PAS_chr4_0814 Misfolding, no gene assigned.
- 184 H2O + 184 ATP + PAS_chr4_0814_subunit → 184 H+ + 184 Phosphate + 3 L-Glutamine + 8 L-Glutamate + 184 ADP + 3 L-Methionine + 7 L-Serine + 18 L-Alanine + 7 L-Aspartate + 4 Glycine + 8 L-Asparagine + 4 L-Arginine + 3 L-Phenylalanine + 22 L-Lysine + 7 L-Tyrosine + 12 L-Threonine + 10 L-Leucine + 15 L-Valine + 5 L-Proline + 7 L-Isoleucine in the cytoplasm. r_PAS_chr4_0814_subunit_degradation, no gene assigned.
- PAS_chr4_0982_peptide → PAS_chr4_0982_folding in the cytoplasm. PAS_chr4_0982 folding into c, no gene assigned.
- PAS_chr4_0982_folding → PAS_chr4_0982_misfolding in the cytoplasm. PAS_chr4_0982 Misfolding, no gene assigned.
- PAS_chr4_0982_misfolding → PAS_chr4_0982_subunit in the cytoplasm. PAS_chr4_0982 Misfolding, no gene assigned.
- 139 H2O + 139 ATP + PAS_chr4_0982_subunit → 139 H+ + 139 Phosphate + L-Glutamine + 13 L-Glutamate + 139 ADP + 3 L-Methionine + 9 L-Serine + 29 L-Alanine + 9 L-Aspartate + 12 Glycine + 2 L-Asparagine + L-Tryptophan + 5 L-Phenylalanine + 5 L-Lysine + L-Tyrosine + L-Threonine + 8 L-Leucine + 3 L-Valine + L-Proline + 5 L-Isoleucine in the cytoplasm. r_PAS_chr4_0982_subunit_degradation, no gene assigned.
- 634 H2O + 317 ATP + 317 GTP + 3 L-Tyrosyl-tRNA(Tyr) + 6 L-Alanyl-tRNA(Ala) + 2 L-Arginyl-tRNA(Arg) + 6 L-Asparaginyl-tRNA(Asn) + 4 L-Glutaminyl-tRNA(Gln) + 9 Glycyl-tRNA(Gly) + 2 L-Histidyl-tRNA(His) + 6 L-Isoleucyl-tRNA(Ile) + 14 L-Leucyl-tRNA(Leu) + 19 L-Lysine-tRNA (Lys) + 3 L-Methionyl-tRNA (Met) + 8 L-Phenylalanyl-tRNA(Phe) + 6 L-Prolyl-tRNA(Pro) + 16 L-Seryl-tRNA(Ser) + 10 L-Threonyl-tRNA(Thr) + 19 L-Valyl-tRNA(Val) + 9 L-Aspartyl-tRNA(Asp) + 16 L-Glutamyl-tRNA(Glu) → 634 H+ + 634 Phosphate + 317 ADP + 317 GDP + 3 tRNA(Tyr) + 6 tRNA(Ala) + 2 tRNA(Arg) + 6 tRNA(Asn) + 4 tRNA(Gln) + 9 tRNA(Gly) + 2 tRNA(His) + 6 tRNA(Ile) + 14 tRNA(Leu) + 19 tRNA(Lys) + 3 tRNA(Met) + 8 tRNA(Phe) + 6 tRNA(Pro) + 16 tRNA(Ser) + 10 tRNA(Thr) + 19 tRNA(Val) + 9 tRNA(Asp) + 16 tRNA (Glu) + AT250_GQ_6800282_peptide in the cytoplasm. r_AT250_GQ_6800282_peptide_translation, no gene assigned.
- 558 H2O + 279 ATP + 279 GTP + L-Tyrosyl-tRNA(Tyr) + 20 L-Alanyl-tRNA(Ala) + 13 L-Arginyl-tRNA(Arg) + 9 L-Asparaginyl-tRNA(Asn) + 4 L-Glutaminyl-tRNA(Gln) + 6 Glycyl-tRNA(Gly) + 3 L-Histidyl-tRNA(His) + 3 L-Isoleucyl-tRNA(Ile) + 10 L-Leucyl-tRNA(Leu) + 10 L-Lysine-tRNA (Lys) + 3 L-Methionyl-tRNA (Met) + 2 L-Phenylalanyl-tRNA(Phe) + 6 L-Prolyl-tRNA(Pro) + 10 L-Seryl-tRNA(Ser) + 11 L-Threonyl-tRNA(Thr) + L-Tryptophanyl-tRNA(Trp) + 11 L-Valyl-tRNA(Val) + 9 L-Aspartyl-tRNA(Asp) + 7 L-Glutamyl-tRNA(Glu) → 558 H+ + 558 Phosphate + 279 ADP + 279 GDP + tRNA(Tyr) + 20 tRNA(Ala) + 13 tRNA(Arg) + 9 tRNA(Asn) + 4 tRNA(Gln) + 6 tRNA(Gly) + 3 tRNA(His) + 3 tRNA(Ile) + 10 tRNA(Leu) + 10 tRNA(Lys) + 3 tRNA(Met) + 2 tRNA(Phe) + 6 tRNA(Pro) + 10 tRNA(Ser) + 11 tRNA(Thr) + tRNA(Trp) + 11 tRNA(Val) + 9 tRNA(Asp) + 7 tRNA (Glu) + AT250_GQ_6803480_peptide in the cytoplasm. r_AT250_GQ_6803480_peptide_translation, no gene assigned.
- 726 H2O + 363 ATP + 363 GTP + 2 L-Tyrosyl-tRNA(Tyr) + 11 L-Alanyl-tRNA(Ala) + 19 L-Arginyl-tRNA(Arg) + 10 L-Asparaginyl-tRNA(Asn) + 13 L-Glutaminyl-tRNA(Gln) + 12 Glycyl-tRNA(Gly) + 3 L-Histidyl-tRNA(His) + 5 L-Isoleucyl-tRNA(Ile) + 14 L-Leucyl-tRNA(Leu) + 21 L-Lysine-tRNA (Lys) + 4 L-Methionyl-tRNA (Met) + 7 L-Phenylalanyl-tRNA(Phe) + 7 L-Prolyl-tRNA(Pro) + 10 L-Seryl-tRNA(Ser) + 15 L-Threonyl-tRNA(Thr) + 8 L-Valyl-tRNA(Val) + 9 L-Aspartyl-tRNA(Asp) + 11 L-Glutamyl-tRNA(Glu) → 726 H+ + 726 Phosphate + 363 ADP + 363 GDP + 2 tRNA(Tyr) + 11 tRNA(Ala) + 19 tRNA(Arg) + 10 tRNA(Asn) + 13 tRNA(Gln) + 12 tRNA(Gly) + 3 tRNA(His) + 5 tRNA(Ile) + 14 tRNA(Leu) + 21 tRNA(Lys) + 4 tRNA(Met) + 7 tRNA(Phe) + 7 tRNA(Pro) + 10 tRNA(Ser) + 15 tRNA(Thr) + 8 tRNA(Val) + 9 tRNA(Asp) + 11 tRNA (Glu) + AT250_GQ_6803631_peptide in the cytoplasm. r_AT250_GQ_6803631_peptide_translation, no gene assigned.
- 438 H2O + 219 ATP + 219 GTP + 2 L-Tyrosyl-tRNA(Tyr) + 3 L-Alanyl-tRNA(Ala) + 10 L-Arginyl-tRNA(Arg) + 7 L-Asparaginyl-tRNA(Asn) + 2 L-Cysteinyl-tRNA(Cys) + 2 L-Glutaminyl-tRNA(Gln) + Glycyl-tRNA(Gly) + 2 L-Histidyl-tRNA(His) + 10 L-Isoleucyl-tRNA(Ile) + 13 L-Leucyl-tRNA(Leu) + 9 L-Lysine-tRNA (Lys) + 4 L-Methionyl-tRNA (Met) + 6 L-Phenylalanyl-tRNA(Phe) + 3 L-Prolyl-tRNA(Pro) + 5 L-Seryl-tRNA(Ser) + 7 L-Threonyl-tRNA(Thr) + L-Tryptophanyl-tRNA(Trp) + 4 L-Valyl-tRNA(Val) + 6 L-Aspartyl-tRNA(Asp) + 12 L-Glutamyl-tRNA(Glu) → 438 H+ + 438 Phosphate + 219 ADP + 219 GDP + 2 tRNA(Tyr) + 3 tRNA(Ala) + 10 tRNA(Arg) + 7 tRNA(Asn) + 2 tRNA(Cys) + 2 tRNA(Gln) + tRNA(Gly) + 2 tRNA(His) + 10 tRNA(Ile) + 13 tRNA(Leu) + 9 tRNA(Lys) + 4 tRNA(Met) + 6 tRNA(Phe) + 3 tRNA(Pro) + 5 tRNA(Ser) + 7 tRNA(Thr) + tRNA(Trp) + 4 tRNA(Val) + 6 tRNA(Asp) + 12 tRNA (Glu) + AT250_GQ_6804763_peptide in the cytoplasm. r_AT250_GQ_6804763_peptide_translation, no gene assigned.
- 2662 H2O + 1331 ATP + 1331 GTP + 16 L-Tyrosyl-tRNA(Tyr) + 51 L-Alanyl-tRNA(Ala) + 30 L-Arginyl-tRNA(Arg) + 23 L-Asparaginyl-tRNA(Asn) + 4 L-Cysteinyl-tRNA(Cys) + 26 L-Glutaminyl-tRNA(Gln) + 30 Glycyl-tRNA(Gly) + 13 L-Histidyl-tRNA(His) + 33 L-Isoleucyl-tRNA(Ile) + 73 L-Leucyl-tRNA(Leu) + 67 L-Lysine-tRNA (Lys) + 8 L-Methionyl-tRNA (Met) + 27 L-Phenylalanyl-tRNA(Phe) + 15 L-Prolyl-tRNA(Pro) + 57 L-Seryl-tRNA(Ser) + 29 L-Threonyl-tRNA(Thr) + 5 L-Tryptophanyl-tRNA(Trp) + 47 L-Valyl-tRNA(Val) + 38 L-Aspartyl-tRNA(Asp) + 73 L-Glutamyl-tRNA(Glu) → 2662 H+ + 2662 Phosphate + 1331 ADP + 1331 GDP + 16 tRNA(Tyr) + 51 tRNA(Ala) + 30 tRNA(Arg) + 23 tRNA(Asn) + 4 tRNA(Cys) + 26 tRNA(Gln) + 30 tRNA(Gly) + 13 tRNA(His) + 33 tRNA(Ile) + 73 tRNA(Leu) + 67 tRNA(Lys) + 8 tRNA(Met) + 27 tRNA(Phe) + 15 tRNA(Pro) + 57 tRNA(Ser) + 29 tRNA(Thr) + 5 tRNA(Trp) + 47 tRNA(Val) + 38 tRNA(Asp) + 73 tRNA (Glu) + AT250_GQ_6805098_peptide in the cytoplasm. r_AT250_GQ_6805098_peptide_translation, no gene assigned.
- 410 H2O + 205 ATP + 205 GTP + L-Tyrosyl-tRNA(Tyr) + 10 L-Alanyl-tRNA(Ala) + 13 L-Arginyl-tRNA(Arg) + 5 L-Asparaginyl-tRNA(Asn) + 4 L-Glutaminyl-tRNA(Gln) + 6 Glycyl-tRNA(Gly) + 3 L-Histidyl-tRNA(His) + 7 L-Isoleucyl-tRNA(Ile) + 6 L-Leucyl-tRNA(Leu) + 12 L-Lysine-tRNA (Lys) + 3 L-Methionyl-tRNA (Met) + 2 L-Phenylalanyl-tRNA(Phe) + 3 L-Prolyl-tRNA(Pro) + 4 L-Seryl-tRNA(Ser) + 6 L-Threonyl-tRNA(Thr) + 9 L-Valyl-tRNA(Val) + L-Aspartyl-tRNA(Asp) + 7 L-Glutamyl-tRNA(Glu) → 410 H+ + 410 Phosphate + 205 ADP + 205 GDP + tRNA(Tyr) + 10 tRNA(Ala) + 13 tRNA(Arg) + 5 tRNA(Asn) + 4 tRNA(Gln) + 6 tRNA(Gly) + 3 tRNA(His) + 7 tRNA(Ile) + 6 tRNA(Leu) + 12 tRNA(Lys) + 3 tRNA(Met) + 2 tRNA(Phe) + 3 tRNA(Pro) + 4 tRNA(Ser) + 6 tRNA(Thr) + 9 tRNA(Val) + tRNA(Asp) + 7 tRNA (Glu) + PAS_FragB_0036_peptide in the cytoplasm. r_PAS_FragB_0036_peptide_translation, no gene assigned.
- 450 H2O + 225 ATP + 225 GTP + 8 L-Tyrosyl-tRNA(Tyr) + 2 L-Alanyl-tRNA(Ala) + 8 L-Arginyl-tRNA(Arg) + 3 L-Asparaginyl-tRNA(Asn) + 7 L-Glutaminyl-tRNA(Gln) + 7 Glycyl-tRNA(Gly) + 3 L-Histidyl-tRNA(His) + 7 L-Isoleucyl-tRNA(Ile) + 12 L-Leucyl-tRNA(Leu) + 10 L-Lysine-tRNA (Lys) + 2 L-Methionyl-tRNA (Met) + 4 L-Phenylalanyl-tRNA(Phe) + 6 L-Prolyl-tRNA(Pro) + 4 L-Seryl-tRNA(Ser) + 6 L-Threonyl-tRNA(Thr) + L-Tryptophanyl-tRNA(Trp) + 7 L-Valyl-tRNA(Val) + 4 L-Aspartyl-tRNA(Asp) + 11 L-Glutamyl-tRNA(Glu) → 450 H+ + 450 Phosphate + 225 ADP + 225 GDP + 8 tRNA(Tyr) + 2 tRNA(Ala) + 8 tRNA(Arg) + 3 tRNA(Asn) + 7 tRNA(Gln) + 7 tRNA(Gly) + 3 tRNA(His) + 7 tRNA(Ile) + 12 tRNA(Leu) + 10 tRNA(Lys) + 2 tRNA(Met) + 4 tRNA(Phe) + 6 tRNA(Pro) + 4 tRNA(Ser) + 6 tRNA(Thr) + tRNA(Trp) + 7 tRNA(Val) + 4 tRNA(Asp) + 11 tRNA (Glu) + PAS_FragD_0013_peptide in the cytoplasm. r_PAS_FragD_0013_peptide_translation, no gene assigned.
- 958 H2O + 479 ATP + 479 GTP + 6 L-Tyrosyl-tRNA(Tyr) + 19 L-Alanyl-tRNA(Ala) + 25 L-Arginyl-tRNA(Arg) + 7 L-Asparaginyl-tRNA(Asn) + 3 L-Cysteinyl-tRNA(Cys) + 15 L-Glutaminyl-tRNA(Gln) + 16 Glycyl-tRNA(Gly) + 5 L-Histidyl-tRNA(His) + 13 L-Isoleucyl-tRNA(Ile) + 17 L-Leucyl-tRNA(Leu) + 28 L-Lysine-tRNA (Lys) + 5 L-Methionyl-tRNA (Met) + 8 L-Phenylalanyl-tRNA(Phe) + 8 L-Prolyl-tRNA(Pro) + 9 L-Seryl-tRNA(Ser) + 8 L-Threonyl-tRNA(Thr) + 17 L-Valyl-tRNA(Val) + 11 L-Aspartyl-tRNA(Asp) + 19 L-Glutamyl-tRNA(Glu) → 958 H+ + 958 Phosphate + 479 ADP + 479 GDP + 6 tRNA(Tyr) + 19 tRNA(Ala) + 25 tRNA(Arg) + 7 tRNA(Asn) + 3 tRNA(Cys) + 15 tRNA(Gln) + 16 tRNA(Gly) + 5 tRNA(His) + 13 tRNA(Ile) + 17 tRNA(Leu) + 28 tRNA(Lys) + 5 tRNA(Met) + 8 tRNA(Phe) + 8 tRNA(Pro) + 9 tRNA(Ser) + 8 tRNA(Thr) + 17 tRNA(Val) + 11 tRNA(Asp) + 19 tRNA (Glu) + PAS_FragD_0014_peptide in the cytoplasm. r_PAS_FragD_0014_peptide_translation, no gene assigned.
- 1094 H2O + 547 ATP + 547 GTP + 11 L-Tyrosyl-tRNA(Tyr) + 7 L-Alanyl-tRNA(Ala) + 6 L-Arginyl-tRNA(Arg) + 19 L-Asparaginyl-tRNA(Asn) + 2 L-Cysteinyl-tRNA(Cys) + 15 L-Glutaminyl-tRNA(Gln) + 9 Glycyl-tRNA(Gly) + 2 L-Histidyl-tRNA(His) + 19 L-Isoleucyl-tRNA(Ile) + 47 L-Leucyl-tRNA(Leu) + 24 L-Lysine-tRNA (Lys) + 4 L-Methionyl-tRNA (Met) + 18 L-Phenylalanyl-tRNA(Phe) + 8 L-Prolyl-tRNA(Pro) + 16 L-Seryl-tRNA(Ser) + 10 L-Threonyl-tRNA(Thr) + L-Tryptophanyl-tRNA(Trp) + 11 L-Valyl-tRNA(Val) + 25 L-Aspartyl-tRNA(Asp) + 19 L-Glutamyl-tRNA(Glu) → 1094 H+ + 1094 Phosphate + 547 ADP + 547 GDP + 11 tRNA(Tyr) + 7 tRNA(Ala) + 6 tRNA(Arg) + 19 tRNA(Asn) + 2 tRNA(Cys) + 15 tRNA(Gln) + 9 tRNA(Gly) + 2 tRNA(His) + 19 tRNA(Ile) + 47 tRNA(Leu) + 24 tRNA(Lys) + 4 tRNA(Met) + 18 tRNA(Phe) + 8 tRNA(Pro) + 16 tRNA(Ser) + 10 tRNA(Thr) + tRNA(Trp) + 11 tRNA(Val) + 25 tRNA(Asp) + 19 tRNA (Glu) + PAS_c034_0038_peptide in the cytoplasm. r_PAS_c034_0038_peptide_translation, no gene assigned.
- 1646 H2O + 823 ATP + 823 GTP + 11 L-Tyrosyl-tRNA(Tyr) + 21 L-Alanyl-tRNA(Ala) + 18 L-Arginyl-tRNA(Arg) + 12 L-Asparaginyl-tRNA(Asn) + 2 L-Cysteinyl-tRNA(Cys) + 9 L-Glutaminyl-tRNA(Gln) + 11 Glycyl-tRNA(Gly) + 6 L-Histidyl-tRNA(His) + 20 L-Isoleucyl-tRNA(Ile) + 37 L-Leucyl-tRNA(Leu) + 48 L-Lysine-tRNA (Lys) + 3 L-Methionyl-tRNA (Met) + 17 L-Phenylalanyl-tRNA(Phe) + 23 L-Prolyl-tRNA(Pro) + 40 L-Seryl-tRNA(Ser) + 22 L-Threonyl-tRNA(Thr) + 36 L-Valyl-tRNA(Val) + 32 L-Aspartyl-tRNA(Asp) + 43 L-Glutamyl-tRNA(Glu) → 1646 H+ + 1646 Phosphate + 823 ADP + 823 GDP + 11 tRNA(Tyr) + 21 tRNA(Ala) + 18 tRNA(Arg) + 12 tRNA(Asn) + 2 tRNA(Cys) + 9 tRNA(Gln) + 11 tRNA(Gly) + 6 tRNA(His) + 20 tRNA(Ile) + 37 tRNA(Leu) + 48 tRNA(Lys) + 3 tRNA(Met) + 17 tRNA(Phe) + 23 tRNA(Pro) + 40 tRNA(Ser) + 22 tRNA(Thr) + 36 tRNA(Val) + 32 tRNA(Asp) + 43 tRNA (Glu) + PAS_c121_0005_peptide in the cytoplasm. r_PAS_c121_0005_peptide_translation, no gene assigned.
- 538 H2O + 269 ATP + 269 GTP + 13 L-Alanyl-tRNA(Ala) + 10 L-Arginyl-tRNA(Arg) + 5 L-Asparaginyl-tRNA(Asn) + 10 L-Glutaminyl-tRNA(Gln) + 4 Glycyl-tRNA(Gly) + 8 L-Isoleucyl-tRNA(Ile) + 13 L-Leucyl-tRNA(Leu) + 7 L-Lysine-tRNA (Lys) + 2 L-Methionyl-tRNA (Met) + 3 L-Phenylalanyl-tRNA(Phe) + 2 L-Prolyl-tRNA(Pro) + 13 L-Seryl-tRNA(Ser) + 3 L-Threonyl-tRNA(Thr) + 4 L-Tryptophanyl-tRNA(Trp) + 15 L-Valyl-tRNA(Val) + 13 L-Aspartyl-tRNA(Asp) + 9 L-Glutamyl-tRNA(Glu) → 538 H+ + 538 Phosphate + 269 ADP + 269 GDP + 13 tRNA(Ala) + 10 tRNA(Arg) + 5 tRNA(Asn) + 10 tRNA(Gln) + 4 tRNA(Gly) + 8 tRNA(Ile) + 13 tRNA(Leu) + 7 tRNA(Lys) + 2 tRNA(Met) + 3 tRNA(Phe) + 2 tRNA(Pro) + 13 tRNA(Ser) + 3 tRNA(Thr) + 4 tRNA(Trp) + 15 tRNA(Val) + 13 tRNA(Asp) + 9 tRNA (Glu) + PAS_c131_0011_peptide in the cytoplasm. r_PAS_c131_0011_peptide_translation, no gene assigned.
- 3754 H2O + 1877 ATP + 1877 GTP + 23 L-Tyrosyl-tRNA(Tyr) + 52 L-Alanyl-tRNA(Ala) + 40 L-Arginyl-tRNA(Arg) + 56 L-Asparaginyl-tRNA(Asn) + 9 L-Cysteinyl-tRNA(Cys) + 28 L-Glutaminyl-tRNA(Gln) + 61 Glycyl-tRNA(Gly) + 26 L-Histidyl-tRNA(His) + 61 L-Isoleucyl-tRNA(Ile) + 77 L-Leucyl-tRNA(Leu) + 61 L-Lysine-tRNA (Lys) + 18 L-Methionyl-tRNA (Met) + 51 L-Phenylalanyl-tRNA(Phe) + 34 L-Prolyl-tRNA(Pro) + 84 L-Seryl-tRNA(Ser) + 73 L-Threonyl-tRNA(Thr) + 9 L-Tryptophanyl-tRNA(Trp) + 74 L-Valyl-tRNA(Val) + 53 L-Aspartyl-tRNA(Asp) + 48 L-Glutamyl-tRNA(Glu) → 3754 H+ + 3754 Phosphate + 1877 ADP + 1877 GDP + 23 tRNA(Tyr) + 52 tRNA(Ala) + 40 tRNA(Arg) + 56 tRNA(Asn) + 9 tRNA(Cys) + 28 tRNA(Gln) + 61 tRNA(Gly) + 26 tRNA(His) + 61 tRNA(Ile) + 77 tRNA(Leu) + 61 tRNA(Lys) + 18 tRNA(Met) + 51 tRNA(Phe) + 34 tRNA(Pro) + 84 tRNA(Ser) + 73 tRNA(Thr) + 9 tRNA(Trp) + 74 tRNA(Val) + 53 tRNA(Asp) + 48 tRNA (Glu) + PAS_chr1-1_0004_peptide in the cytoplasm. r_PAS_chr1-1_0004_peptide_translation, no gene assigned.
- 1474 H2O + 737 ATP + 737 GTP + 13 L-Tyrosyl-tRNA(Tyr) + 15 L-Alanyl-tRNA(Ala) + 10 L-Arginyl-tRNA(Arg) + 9 L-Asparaginyl-tRNA(Asn) + 2 L-Cysteinyl-tRNA(Cys) + 12 L-Glutaminyl-tRNA(Gln) + 11 Glycyl-tRNA(Gly) + 7 L-Histidyl-tRNA(His) + 22 L-Isoleucyl-tRNA(Ile) + 38 L-Leucyl-tRNA(Leu) + 42 L-Lysine-tRNA (Lys) + 6 L-Methionyl-tRNA (Met) + 12 L-Phenylalanyl-tRNA(Phe) + 20 L-Prolyl-tRNA(Pro) + 21 L-Seryl-tRNA(Ser) + 19 L-Threonyl-tRNA(Thr) + 8 L-Tryptophanyl-tRNA(Trp) + 14 L-Valyl-tRNA(Val) + 38 L-Aspartyl-tRNA(Asp) + 49 L-Glutamyl-tRNA(Glu) → 1474 H+ + 1474 Phosphate + 737 ADP + 737 GDP + 13 tRNA(Tyr) + 15 tRNA(Ala) + 10 tRNA(Arg) + 9 tRNA(Asn) + 2 tRNA(Cys) + 12 tRNA(Gln) + 11 tRNA(Gly) + 7 tRNA(His) + 22 tRNA(Ile) + 38 tRNA(Leu) + 42 tRNA(Lys) + 6 tRNA(Met) + 12 tRNA(Phe) + 20 tRNA(Pro) + 21 tRNA(Ser) + 19 tRNA(Thr) + 8 tRNA(Trp) + 14 tRNA(Val) + 38 tRNA(Asp) + 49 tRNA (Glu) + PAS_chr1-1_0022_peptide in the cytoplasm. r_PAS_chr1-1_0022_peptide_translation, no gene assigned.
- 1634 H2O + 817 ATP + 817 GTP + 14 L-Tyrosyl-tRNA(Tyr) + 21 L-Alanyl-tRNA(Ala) + 25 L-Arginyl-tRNA(Arg) + 16 L-Asparaginyl-tRNA(Asn) + 8 L-Cysteinyl-tRNA(Cys) + 19 L-Glutaminyl-tRNA(Gln) + 22 Glycyl-tRNA(Gly) + 13 L-Histidyl-tRNA(His) + 16 L-Isoleucyl-tRNA(Ile) + 33 L-Leucyl-tRNA(Leu) + 38 L-Lysine-tRNA (Lys) + 7 L-Methionyl-tRNA (Met) + 12 L-Phenylalanyl-tRNA(Phe) + 12 L-Prolyl-tRNA(Pro) + 23 L-Seryl-tRNA(Ser) + 23 L-Threonyl-tRNA(Thr) + 3 L-Tryptophanyl-tRNA(Trp) + 25 L-Valyl-tRNA(Val) + 29 L-Aspartyl-tRNA(Asp) + 49 L-Glutamyl-tRNA(Glu) → 1634 H+ + 1634 Phosphate + 817 ADP + 817 GDP + 14 tRNA(Tyr) + 21 tRNA(Ala) + 25 tRNA(Arg) + 16 tRNA(Asn) + 8 tRNA(Cys) + 19 tRNA(Gln) + 22 tRNA(Gly) + 13 tRNA(His) + 16 tRNA(Ile) + 33 tRNA(Leu) + 38 tRNA(Lys) + 7 tRNA(Met) + 12 tRNA(Phe) + 12 tRNA(Pro) + 23 tRNA(Ser) + 23 tRNA(Thr) + 3 tRNA(Trp) + 25 tRNA(Val) + 29 tRNA(Asp) + 49 tRNA (Glu) + PAS_chr1-1_0031_peptide in the cytoplasm. r_PAS_chr1-1_0031_peptide_translation, no gene assigned.
- 1146 H2O + 573 ATP + 573 GTP + 7 L-Tyrosyl-tRNA(Tyr) + 15 L-Alanyl-tRNA(Ala) + 26 L-Arginyl-tRNA(Arg) + 12 L-Asparaginyl-tRNA(Asn) + L-Cysteinyl-tRNA(Cys) + 13 L-Glutaminyl-tRNA(Gln) + 11 Glycyl-tRNA(Gly) + 10 L-Histidyl-tRNA(His) + 11 L-Isoleucyl-tRNA(Ile) + 30 L-Leucyl-tRNA(Leu) + 18 L-Lysine-tRNA (Lys) + 4 L-Methionyl-tRNA (Met) + 13 L-Phenylalanyl-tRNA(Phe) + 13 L-Prolyl-tRNA(Pro) + 19 L-Seryl-tRNA(Ser) + 17 L-Threonyl-tRNA(Thr) + L-Tryptophanyl-tRNA(Trp) + 25 L-Valyl-tRNA(Val) + 20 L-Aspartyl-tRNA(Asp) + 20 L-Glutamyl-tRNA(Glu) → 1146 H+ + 1146 Phosphate + 573 ADP + 573 GDP + 7 tRNA(Tyr) + 15 tRNA(Ala) + 26 tRNA(Arg) + 12 tRNA(Asn) + tRNA(Cys) + 13 tRNA(Gln) + 11 tRNA(Gly) + 10 tRNA(His) + 11 tRNA(Ile) + 30 tRNA(Leu) + 18 tRNA(Lys) + 4 tRNA(Met) + 13 tRNA(Phe) + 13 tRNA(Pro) + 19 tRNA(Ser) + 17 tRNA(Thr) + tRNA(Trp) + 25 tRNA(Val) + 20 tRNA(Asp) + 20 tRNA (Glu) + PAS_chr1-1_0046_peptide in the cytoplasm. r_PAS_chr1-1_0046_peptide_translation, no gene assigned.
- 2006 H2O + 1003 ATP + 1003 GTP + 8 L-Tyrosyl-tRNA(Tyr) + 46 L-Alanyl-tRNA(Ala) + 26 L-Arginyl-tRNA(Arg) + 22 L-Asparaginyl-tRNA(Asn) + L-Cysteinyl-tRNA(Cys) + 16 L-Glutaminyl-tRNA(Gln) + 28 Glycyl-tRNA(Gly) + 4 L-Histidyl-tRNA(His) + 27 L-Isoleucyl-tRNA(Ile) + 48 L-Leucyl-tRNA(Leu) + 58 L-Lysine-tRNA (Lys) + 10 L-Methionyl-tRNA (Met) + 12 L-Phenylalanyl-tRNA(Phe) + 22 L-Prolyl-tRNA(Pro) + 40 L-Seryl-tRNA(Ser) + 21 L-Threonyl-tRNA(Thr) + 6 L-Tryptophanyl-tRNA(Trp) + 30 L-Valyl-tRNA(Val) + 35 L-Aspartyl-tRNA(Asp) + 41 L-Glutamyl-tRNA(Glu) → 2006 H+ + 2006 Phosphate + 1003 ADP + 1003 GDP + 8 tRNA(Tyr) + 46 tRNA(Ala) + 26 tRNA(Arg) + 22 tRNA(Asn) + tRNA(Cys) + 16 tRNA(Gln) + 28 tRNA(Gly) + 4 tRNA(His) + 27 tRNA(Ile) + 48 tRNA(Leu) + 58 tRNA(Lys) + 10 tRNA(Met) + 12 tRNA(Phe) + 22 tRNA(Pro) + 40 tRNA(Ser) + 21 tRNA(Thr) + 6 tRNA(Trp) + 30 tRNA(Val) + 35 tRNA(Asp) + 41 tRNA (Glu) + PAS_chr1-1_0058_peptide in the cytoplasm. r_PAS_chr1-1_0058_peptide_translation, no gene assigned.
- 2190 H2O + 1095 ATP + 1095 GTP + 15 L-Tyrosyl-tRNA(Tyr) + 38 L-Alanyl-tRNA(Ala) + 27 L-Arginyl-tRNA(Arg) + 28 L-Asparaginyl-tRNA(Asn) + 4 L-Cysteinyl-tRNA(Cys) + 23 L-Glutaminyl-tRNA(Gln) + 35 Glycyl-tRNA(Gly) + 7 L-Histidyl-tRNA(His) + 37 L-Isoleucyl-tRNA(Ile) + 54 L-Leucyl-tRNA(Leu) + 51 L-Lysine-tRNA (Lys) + 11 L-Methionyl-tRNA (Met) + 24 L-Phenylalanyl-tRNA(Phe) + 21 L-Prolyl-tRNA(Pro) + 43 L-Seryl-tRNA(Ser) + 34 L-Threonyl-tRNA(Thr) + 2 L-Tryptophanyl-tRNA(Trp) + 29 L-Valyl-tRNA(Val) + 32 L-Aspartyl-tRNA(Asp) + 32 L-Glutamyl-tRNA(Glu) → 2190 H+ + 2190 Phosphate + 1095 ADP + 1095 GDP + 15 tRNA(Tyr) + 38 tRNA(Ala) + 27 tRNA(Arg) + 28 tRNA(Asn) + 4 tRNA(Cys) + 23 tRNA(Gln) + 35 tRNA(Gly) + 7 tRNA(His) + 37 tRNA(Ile) + 54 tRNA(Leu) + 51 tRNA(Lys) + 11 tRNA(Met) + 24 tRNA(Phe) + 21 tRNA(Pro) + 43 tRNA(Ser) + 34 tRNA(Thr) + 2 tRNA(Trp) + 29 tRNA(Val) + 32 tRNA(Asp) + 32 tRNA (Glu) + PAS_chr1-1_0061_peptide in the cytoplasm. r_PAS_chr1-1_0061_peptide_translation, no gene assigned.